Pathway: Histidine metabolism - Yersinia pseudotuberculosis YPIII (serotype O:3)
KEGG pathway ypy00340
Organism: Yersinia pseudotuberculosis YPIII (serotype O:3) (Prokaryotes > Bacteria > Enterobacteria > Yersinia)
Derived from the reference map by orthology, which does not show that the pathway is active here.
Class: Metabolism > Amino acid metabolism

Histidine biosynthesis, PRPP => histidine (module M00026, complete in this genome):
1. 5-Phospho-alpha-D-ribose 1-diphosphate <=> 1-(5-Phospho-D-ribosyl)-ATP. 1-(5-Phospho-D-ribosyl)-ATP + Diphosphate <=> ATP + 5-Phospho-alpha-D-ribose 1-diphosphate (R01071, EC 2.4.2.17). Catalysed by ATP phosphoribosyltransferase: YPK_2525.
2. 1-(5-Phospho-D-ribosyl)-ATP => Phosphoribosyl-AMP. 1-(5-Phospho-D-ribosyl)-ATP + H2O <=> Phosphoribosyl-AMP + Diphosphate (R04035, EC 3.6.1.31). Catalysed by phosphoribosyl-AMP cyclohydrolase / phosphoribosyl-ATP pyrophosphohydrolase: YPK_2532.
3. Phosphoribosyl-AMP => 5-(5-Phospho-D-ribosylaminoformimino)-1-(5-phosphoribosyl)-imidazole-4-carboxamide. Phosphoribosyl-AMP + H2O <=> 5-(5-Phospho-D-ribosylaminoformimino)-1-(5-phosphoribosyl)-imidazole-4-carboxamide (R04037, EC 3.5.4.19). Catalysed by phosphoribosyl-AMP cyclohydrolase / phosphoribosyl-ATP pyrophosphohydrolase: YPK_2532.
4. 5-(5-Phospho-D-ribosylaminoformimino)-1-(5-phosphoribosyl)-imidazole-4-carboxamide <=> N-(5'-Phospho-D-1'-ribulosylformimino)-5-amino-1-(5''-phospho-D-ribosyl)-4-imidazolecarboxamide (R04640, EC 5.3.1.16). Catalysed by phosphoribosylformimino-5-aminoimidazole carboxamide ribotide isomerase: YPK_2530.
5. N-(5'-Phospho-D-1'-ribulosylformimino)-5-amino-1-(5''-phospho-D-ribosyl)-4-imidazolecarboxamide => D-erythro-1-(Imidazol-4-yl)glycerol 3-phosphate. N-(5'-Phospho-D-1'-ribulosylformimino)-5-amino-1-(5''-phospho-D-ribosyl)-4-imidazolecarboxamide + L-Glutamine <=> D-erythro-1-(Imidazol-4-yl)glycerol 3-phosphate + 1-(5'-Phosphoribosyl)-5-amino-4-imidazolecarboxamide + L-Glutamate (R04558, EC 4.3.2.10). Catalysed by imidazole glycerol-phosphate synthase subunit HisF: YPK_2531; imidazole glycerol-phosphate synthase subunit HisH: YPK_2529.
6. D-erythro-1-(Imidazol-4-yl)glycerol 3-phosphate => 3-(Imidazol-4-yl)-2-oxopropyl phosphate. D-erythro-1-(Imidazol-4-yl)glycerol 3-phosphate <=> 3-(Imidazol-4-yl)-2-oxopropyl phosphate + H2O (R03457, EC 4.2.1.19). Catalysed by imidazoleglycerol-phosphate dehydratase / histidinol-phosphatase: YPK_2528.
7. 3-(Imidazol-4-yl)-2-oxopropyl phosphate <=> L-Histidinol phosphate. L-Histidinol phosphate + 2-Oxoglutarate <=> 3-(Imidazol-4-yl)-2-oxopropyl phosphate + L-Glutamate (R03243, EC 2.6.1.9). Catalysed by histidinol-phosphate aminotransferase: YPK_2527.
8. L-Histidinol phosphate => L-Histidinol. L-Histidinol phosphate + H2O <=> L-Histidinol + Orthophosphate (R03013, EC 3.1.3.15). Catalysed by imidazoleglycerol-phosphate dehydratase / histidinol-phosphatase: YPK_2528.
9. L-Histidinol => L-Histidinal. L-Histidinol + NAD+ <=> L-Histidinal + NADH + H+ (R03012, EC 1.1.1.23). Catalysed by histidinol dehydrogenase: YPK_2526.
10. L-Histidinal => L-Histidine. L-Histidinal + H2O + NAD+ <=> L-Histidine + NADH + H+ (R01163, EC 1.1.1.23). Catalysed by histidinol dehydrogenase: YPK_2526.

Histidine degradation, histidine => N-formiminoglutamate => glutamate (module M00045, complete in this genome):
1. L-Histidine => Urocanate. L-Histidine <=> Urocanate + Ammonia (R01168, EC 4.3.1.3). Catalysed by histidine ammonia-lyase: YPK_0077.
2. Urocanate => 4-Imidazolone-5-propanoate. 4-Imidazolone-5-propanoate <=> Urocanate + H2O (R02914, EC 4.2.1.49). Catalysed by urocanate hydratase: YPK_0076.
3. 4-Imidazolone-5-propanoate => N-Formimino-L-glutamate. 4-Imidazolone-5-propanoate + H2O <=> N-Formimino-L-glutamate (R02288, EC 3.5.2.7). Catalysed by imidazolonepropionase: YPK_2222.
4. N-Formimino-L-glutamate => N-Formyl-L-glutamate. N-Formimino-L-glutamate + H2O <=> N-Formyl-L-glutamate + Ammonia (R02286, EC 3.5.3.13). Catalysed by formimidoylglutamate deiminase: YPK_2220.
5. N-Formyl-L-glutamate => L-Glutamate. N-Formyl-L-glutamate + H2O <=> Formate + L-Glutamate (R00525, EC 3.5.1.68). Catalysed by N-formylglutamate deformylase: YPK_2223.

Modules complete in this genome:
  Histidine biosynthesis, PRPP => histidine (M00026)
  Histidine degradation, histidine => N-formiminoglutamate => glutamate (M00045)
